Fatty Acid Degradation in an organism or community that the file does not name
Subsystem of Halomonas_RASTV1 (EnuhBlaise/Halomonas-elongata-Genome-Scale-Model), a genome-scale metabolic model of an organism or community that the file does not name. It holds 3 reactions and 4 genes.
The model file names no subsystems; reactions are grouped by the subsystem or pathway that their identifiers have in BiGG, VMH, KEGG or MetaCyc, so a group may be only a fragment of its pathway.

- Crotonoyl-CoA + H+ + NADH -> Butanoyl-CoA + NAD+ in the cytosol. Acyl-CoA dehydrogenase (butanoyl-CoA) (EC 1.3.99.2), encoded by fig_6666666_879901_peg_403.
- H+ + Trans-Hex-2-enoyl-CoA + NADH -> Hexanoyl-CoA (n-C6:0CoA) + NAD+ in the cytosol. Acyl-CoA dehydrogenase (hexanoyl-CoA) (EC 1.3.1.44), encoded by fig_6666666_879901_peg_3738 or fig_6666666_879901_peg_403.
- ATP + CoA + Tetradecanoate (n-C14:0) -> AMP + Diphosphate + Tetradecanoyl-CoA (n-C14:0CoA) in the cytosol. Fatty acid  CoA ligase  tetradecanoate, encoded by fig_6666666_879901_peg_1281 or fig_6666666_879901_peg_405.